A KEGG organism pathway
Organism: Riemerella anatipestifer RA-GD (Prokaryotes > Bacteria > Bacteroidota > Riemerella)
The steps and any description are KEGG's general ones. This genome's genes are matched to them by orthology.

## Reactions
Taurine => 5-L-Glutamyl-taurine. (5-L-Glutamyl)-peptide + Taurine <=> Peptide + 5-L-Glutamyl-taurine (R01687, EC 2.3.2.2). Catalysed by gamma-glutamyltranspeptidase / glutathione hydrolase: RIA_2060.
L-Alanine <=> Pyruvate. L-Alanine + NAD+ + H2O <=> Pyruvate + Ammonia + NADH + H+ (R00396, EC 1.4.1.1). Catalysed by alanine dehydrogenase: RIA_0273.

This pathway is Taurine and hypotaurine metabolism - Riemerella anatipestifer RA-GD.
KEGG pathway rar00430
Class: Metabolism > Metabolism of other amino acids
